One subsystem of Staphylococcus aureus subsp. aureus NCTC 8325 SEED model (ModelSEED/ProjectNotebooks), a genome-scale metabolic model of Staphylococcus aureus subsp. aureus NCTC 8325: 5 reactions and 5 genes.

1. (S)-3-Hydroxyisobutyryl-CoA hydro-lyase, EC 4.2.1.17
   H2O + Methacrylyl-CoA <=> (S)-3-Hydroxyisobutyryl-CoA  (cytosol)
   Genes: peg.206

2. 3-Hydroxy-2-methylpropanoate:NAD+ oxidoreductase, EC 1.1.1.31
   NAD + 3-Hydroxyisobutyrate <=> NADH + H+ + 3-Oxo-2-methylpropanoate  (cytosol)
   Genes: (peg.206) or (peg.2478)

3. 2-methylpropanoyl-CoA:enzyme N6-(dihydrolipoyl)lysine, EC 2.3.1.168
   Dihydrolipoamide + Isobutyryl-CoA <=> CoA + S-(2-Methylpropionyl)-dihydrolipoamide  (cytosol)
   Genes: peg.1518

4. rxn07431, EC 1.2.4.4
   Lipoamide + 2-Methyl-1-hydroxypropyl-TPP <=> TPP + S-(2-Methylpropionyl)-dihydrolipoamide  (cytosol)
   Genes: peg.1519 and peg.1520

5. rxn07430, EC 1.2.4.4
   TPP + H+ + 3-Methyl-2-oxobutanoate => CO2 + 2-Methyl-1-hydroxypropyl-TPP  (cytosol)
   Genes: peg.1519 and peg.1520

Genes: peg.206, peg.1519, peg.1520, peg.2478, peg.1518

Subsystem: Valine degradation